Cardiolipin Biosynthesis CL(22:5(4Z,7Z,10Z,13Z,16Z)/20:2(11Z,14Z)/22:5(4Z,7Z,10Z,13Z,16Z)/18:0) (SMP0247510)

Organism: Homo sapiens
Category: Metabolite Pathway / Metabolic

Description
Cardiolipin (CL) is an important component of the inner mitochondrial membrane where it constitutes about 20% of the total lipid composition. It is essential for the optimal function of numerous enzymes that are involved in mitochondrial energy metabolism (Wikipedia). Cardiolipin biosynthesis occurs mainly in the mitochondria, but there also exists an alternative synthesis route for CDP-diacylglycerol that takes place in the endoplasmic reticulum. This second route may supplement this pathway. All membrane-localized enzymes are coloured dark green in the image. First, dihydroxyacetone phosphate (or glycerone phosphate) from glycolysis is used by the cytosolic enzyme glycerol-3-phosphate dehydrogenase [NAD(+)] to synthesize sn-glycerol 3-phosphate. Second, the mitochondrial outer membrane enzyme glycerol-3-phosphate acyltransferase esterifies an acyl-group to the sn-1 position of sn-glycerol 3-phosphate to form 1-acyl-sn-glycerol 3-phosphate (lysophosphatidic acid or LPA). Third, the enzyme 1-acyl-sn-glycerol-3-phosphate acyltransferase converts LPA into phosphatidic acid (PA or 1,2-diacyl-sn-glycerol 3-phosphate) by esterifying an acyl-group to the sn-2 position of the glycerol backbone. PA is then transferred to the inner mitochondrial membrane to continue cardiolipin synthesis. Fourth, magnesium-dependent phosphatidate cytidylyltransferase catalyzes the conversion of PA into CDP-diacylglycerol. Fifth, CDP-diacylglycerol--glycerol-3-phosphate 3-phosphatidyltransferase synthesizes phosphatidylglycerophosphate (PGP). Sixth, phosphatidylglycerophosphatase and protein-tyrosine phosphatase dephosphorylates PGP to form phosphatidylglycerol (PG). Last, cardiolipin synthase catalyzes the synthesis of cardiolipin by transferring a phosphatidyl group from a second CDP-diacylglycerol to PG. It requires a divalent metal cation cofactor.

Reactions among these elements
1. Dihydroxyacetone phosphate + NADH => Glycerol 3-phosphate + NAD; enzyme: Glycerol-3-phosphate dehydrogenase [NAD(+)], cytoplasmic (GPD1)
2. Osbondoyl-CoA + Glycerol 3-phosphate => Coenzyme A + LysoPA(22:5(4Z,7Z,10Z,13Z,16Z)/0:0); enzyme: Glycerol-3-phosphate acyltransferase (GPAM)

Proteins
Glycerol-3-phosphate dehydrogenase [NAD(+)], cytoplasmic (GPD1, P21695); 1-Acyl-sn-glycerol-3-phosphate acyltransferase epsilon (AGPAT5, Q9NUQ2); Phosphatidate cytidylyltransferase 2 (CDS2, O95674); CDP-diacylglycerol--glycerol-3-phosphate 3-phosphatidyltransferase, mitochondrial (PGS1, Q32NB8); Phosphatidylglycerophosphatase and protein-tyrosine phosphatase 1 (PTPMT1, Q8WUK0); Cardiolipin synthase (CRLS1, Q9UJA2); Glycerol-3-phosphate acyltransferase

Genes in the diagram
GPAM

Metabolites
CDP-DG(22:5(4Z,7Z,10Z,13Z,16Z)/18:0); Coenzyme A; Cytidine monophosphate; Cytidine triphosphate; Dihydroxyacetone phosphate; Eicosadienoyl-CoA; Glycerol 3-phosphate; Hydrogen Ion; LysoPA(22:5(4Z,7Z,10Z,13Z,16Z)/0:0); NAD; NADH; Osbondoyl-CoA; PA(22:5(4Z,7Z,10Z,13Z,16Z)/20:2(11Z,14Z)); PG(16:0/16:0); Phosphate; Pyrophosphate; Water

References
PMID 16678169, PMID 21173190, PMID 22409430, PMID 16460752, PMID 24549054, PMID 7772607, PMID 14702039, PMID 17974005